allantoin degradation to ureidoglycolate II (ammonia producing) in an organism or community that the file does not name
Subsystem of bin_019 (David-Lee86/min-com-choc), a genome-scale metabolic model of an organism or community that the file does not name. It holds 3 reactions and 5 genes.

1. (S)(+)-Allantoin amidohydrolase (ALLANTOINASE-RXN)
   (S)-(+)-allantoin + H2O → H+ + allantoate  (cytosol)
   Genes: (bin_019_contig28_33343_33807_+) or (bin_019_contig28_33825_34112_+) or (bin_019_contig28_34175_34438_+)

2. allantoate amidinohydrolase (decarboxylating) (ALLANTOATE-DEIMINASE-RXN)
   2 H+ + allantoate + H2O → (S)-ureidoglycine + ammonium + CO2  (cytosol)
   Genes: (bin_019_contig28_41679_42950_+) or (bin_019_contig20_89395_90330_-)

3. Ureidoglycine aminohydrolase (URUR-RXN)
   (S)-ureidoglycine + H2O → (S)-ureidoglycolate + ammonium  (cytosol)

Genes: bin_019_contig28_41679_42950_+, bin_019_contig20_89395_90330_-, bin_019_contig28_33343_33807_+, bin_019_contig28_33825_34112_+, bin_019_contig28_34175_34438_+